EMBL GEMs Aeromonas hydrophila subsp hydrophila ATCC 7966: Purine and Pyrimidine Biosynthesis
Organism: Aeromonas hydrophila subsp hydrophila ATCC 7966
23 reactions and 27 genes.
The model file names no subsystems; reactions are grouped by the subsystem or pathway that their identifiers have in BiGG, VMH, KEGG or MetaCyc, so a group may be only a fragment of its pathway.

1. Aspartate carbamoyltransferase (ASPCT), EC 2.1.3.2
   L-Aspartate + Carbamoyl phosphate -> N-Carbamoyl-L-aspartate + H+ + Phosphate  (cytosol)
   Genes: YP_858511.1 or (YP_858511.1 and YP_858512.1)

2. Dihydroorotase (DHORTS), EC 3.5.2.3
   (S)-Dihydroorotate + H2O <-> N-Carbamoyl-L-aspartate + H+  (cytosol)
   Genes: YP_856218.1 or YP_857112.1

3. CTP synthase (glutamine) (CTPS2), EC 6.3.4.2
   ATP + L-Glutamine + H2O + UTP -> ADP + CTP + L-Glutamate + 2 H+ + Phosphate  (cytosol)
   Genes: YP_855363.1

4. Dihydoorotic acid dehydrogenase (quinone8) (DHORD2)
   (S)-Dihydroorotate + Ubiquinone-8 -> Orotate + Ubiquinol-8  (cytosol)
   Genes: YP_856810.1

5. Orotate phosphoribosyltransferase (ORPT), EC 2.4.2.10
   Orotidine 5'-phosphate + Diphosphate <-> Orotate + 5-Phospho-alpha-D-ribose 1-diphosphate  (cytosol)
   Genes: YP_858646.1

6. Glutamine phosphoribosyldiphosphate amidotransferase (GLUPRT), EC 2.4.2.14
   L-Glutamine + H2O + 5-Phospho-alpha-D-ribose 1-diphosphate -> L-Glutamate + Diphosphate + 5-Phospho-beta-D-ribosylamine  (cytosol)
   Genes: YP_856401.1

7. Phosphoribosylglycinamide synthase (PRAGSr), EC 6.3.4.13
   ATP + Glycine + 5-Phospho-beta-D-ribosylamine <-> ADP + N1-(5-Phospho-D-ribosyl)glycinamide + H+ + Phosphate  (cytosol)
   Genes: YP_855382.1

8. Phosphoribosylglycinamide formyltransferase (GARFT), EC 2.1.2.2
   10-Formyltetrahydrofolate + N1-(5-Phospho-D-ribosyl)glycinamide <-> N2-Formyl-N1-(5-phospho-D-ribosyl)glycinamide + H+ + 5,6,7,8-Tetrahydrofolate  (cytosol)
   Genes: YP_857326.1

9. Phosphoribosylformylglycinamidine synthase (PRFGS), EC 6.3.5.3
   ATP + N2-Formyl-N1-(5-phospho-D-ribosyl)glycinamide + L-Glutamine + H2O -> ADP + 2-(Formamido)-N1-(5-phospho-D-ribosyl)acetamidine + L-Glutamate + H+ + Phosphate  (cytosol)
   Genes: YP_856302.1

10. Phosphoribosylaminoimidazole synthase (PRAIS), EC 6.3.3.1
   ATP + 2-(Formamido)-N1-(5-phospho-D-ribosyl)acetamidine -> ADP + 5-amino-1-(5-phospho-D-ribosyl)imidazole + 2 H+ + Phosphate  (cytosol)
   Genes: YP_857325.1

11. Phosphoribosylaminoimidazolecarboxamide formyltransferase (AICART), EC 2.1.2.3
   10-Formyltetrahydrofolate + 5-Amino-1-(5-Phospho-D-ribosyl)imidazole-4-carboxamide <-> 5-Formamido-1-(5-phospho-D-ribosyl)imidazole-4-carboxamide + 5,6,7,8-Tetrahydrofolate  (cytosol)
   Genes: YP_855383.1

12. IMP cyclohydrolase (IMPC), EC 3.5.4.10
   H2O + IMP <-> 5-Formamido-1-(5-phospho-D-ribosyl)imidazole-4-carboxamide  (cytosol)
   Genes: YP_855383.1

13. GAR transformylase-T (GART), EC 2.1.2.-
   ATP + Formate + N1-(5-Phospho-D-ribosyl)glycinamide -> ADP + N2-Formyl-N1-(5-phospho-D-ribosyl)glycinamide + H+ + Phosphate  (cytosol)
   Genes: YP_856643.1

14. Dihydroorotic acid (menaquinone-8) (DHORD5)
   (S)-Dihydroorotate + Menaquinone 8 -> Menaquinol 8 + Orotate  (cytosol)
   Genes: YP_856810.1

15. Orotidine-5'-phosphate decarboxylase (OMPDC), EC 4.1.1.23
   H+ + Orotidine 5'-phosphate -> CO2 + UMP  (cytosol)
   Genes: YP_856348.1

16. Phosphoribosylaminoimidazolesuccinocarboxamide synthase (PRASCSi), EC 6.3.2.6
   5-amino-1-(5-phospho-D-ribosyl)imidazole-4-carboxylate + L-Aspartate + ATP -> (S)-2-[5-Amino-1-(5-phospho-D-ribosyl)imidazole-4-carboxamido]succinate + ADP + H+ + Phosphate  (cytosol)
   Genes: YP_855441.1 or YP_857017.1

17. Adenylosuccinate lyase (ADSL2r), EC 4.3.2.2
   (S)-2-[5-Amino-1-(5-phospho-D-ribosyl)imidazole-4-carboxamido]succinate <-> 5-Amino-1-(5-Phospho-D-ribosyl)imidazole-4-carboxamide + Fumarate  (cytosol)
   Genes: YP_855952.1

18. Adenylsuccinate lyase (ADSL1r), EC 4.3.2.2
   N6-(1,2-Dicarboxyethyl)-AMP <-> AMP + Fumarate  (cytosol)
   Genes: YP_855952.1

19. Adenylosuccinate synthase (ADSS), EC 6.3.4.4
   L-Aspartate + GTP + IMP -> N6-(1,2-Dicarboxyethyl)-AMP + GDP + 2 H+ + Phosphate  (cytosol)
   Genes: YP_857613.1

20. GMP reductase (GMPR), EC 1.7.1.7
   GMP + 2 H+ + Nicotinamide adenine dinucleotide phosphate - reduced -> IMP + Nicotinamide adenine dinucleotide phosphate + Ammonium  (cytosol)
   Genes: YP_857716.1

21. IMP dehydrogenase (IMPD), EC 1.1.1.205
   H2O + IMP + Nicotinamide adenine dinucleotide -> H+ + Nicotinamide adenine dinucleotide - reduced + Xanthosine 5'-phosphate  (cytosol)
   Genes: YP_854772.1 or YP_856520.1 or YP_856740.1 or YP_858489.1

22. GMP synthase (GMPS), EC 6.3.5.2
   ATP + Ammonium + Xanthosine 5'-phosphate -> AMP + GMP + 2 H+ + Diphosphate  (cytosol)
   Genes: YP_854775.1

23. GMP synthase (GMPS2), EC 6.3.5.2
   ATP + L-Glutamine + H2O + Xanthosine 5'-phosphate -> AMP + L-Glutamate + GMP + 2 H+ + Diphosphate  (cytosol)
   Genes: YP_854775.1 or YP_856521.1 or YP_858576.1

Genes: YP_855952.1, YP_857613.1, YP_855383.1, YP_858511.1, YP_858512.1, YP_855363.1, YP_856810.1, YP_856218.1, YP_857112.1, YP_857326.1, YP_856643.1, YP_856401.1, YP_857716.1, YP_854775.1, YP_856521.1, YP_858576.1, YP_854772.1, YP_856520.1, YP_856740.1, YP_858489.1, YP_856348.1, YP_858646.1, YP_855382.1, YP_857325.1, YP_855441.1, YP_857017.1, YP_856302.1